Starch and sucrose metabolism in an organism or community that the file does not name
Subsystem of SRR9205838.asm1 (Gibbons-Lab/2021_microbiome_course_data), a genome-scale metabolic model of an organism or community that the file does not name. It holds 5 reactions and 6 genes.
The model file names no subsystems; reactions are grouped by the subsystem or pathway that their identifiers have in BiGG, VMH, KEGG or MetaCyc, so a group may be only a fragment of its pathway.

- Cellobiose + H2O <-> 2 D-Glucose in the cytosol. Beta-glucosidase (EC 3.2.1.21, 3.2.1.74), encoded by k141_134_352 or k141_162_169.
- H2O + Maltose 6'-phosphate <-> D-Glucose 6-phosphate + D-Glucose in the cytosol. Maltose 6  phosphate glucosidase (EC 3.2.1.122), no gene assigned.
- ATP + Cellobiose + H2O -> ADP + D-Glucose 6-phosphate + D-Glucose + H+ in the cytosol. Beta-glucoside kinase, encoded by k141_25_136.
- H2O + Maltose -> 2 D-Glucose in the cytosol. Alpha glucosidase (EC 3.2.1.20), encoded by k141_145_285 or k141_145_371.
- Maltose + Phosphate -> Beta D Glucose 1 phosphate + D-Glucose in the cytosol. Maltose phosphorylase (EC 2.4.1.8), encoded by k141_145_386.